De Novo Triacylglycerol Biosynthesis TG(15:0/22:4(7Z,10Z,13Z,16Z)/20:1(11Z)) (SMP0151664)

Organism: Bos taurus
Category: Metabolite Pathway / Metabolic
Propagated by homology from SMP0017416

Reactions among these elements
1. Dihydroxyacetone phosphate + NADH => Glycerol 3-phosphate + NAD; catalyst: Glycerol-3-phosphate dehydrogenase [NAD(+)], cytoplasmic (GPD1)
2. Pentadecanoyl-CoA + Glycerol 3-phosphate => Coenzyme A + LysoPA(15:0/0:0); catalyst: Glycerol-3-phosphate acyltransferase (GNPAT), glycerol-3-phosphate acyltransferase
3. LysoPA(15:0/0:0) + Adrenoyl-CoA => Coenzyme A + PA(15:0/22:4(7Z,10Z,13Z,16Z)); catalyst: 1-Acyl-sn-glycerol-3-phosphate acyltransferase (AGPAT1)
4. PA(15:0/22:4(7Z,10Z,13Z,16Z)) + Water => DG(15:0/22:4(7Z,10Z,13Z,16Z)/0:0) + Phosphate; catalyst: Phosphatidate phosphatase
5. DG(15:0/22:4(7Z,10Z,13Z,16Z)/0:0) + Gondoyl-CoA => TG(15:0/22:4(7Z,10Z,13Z,16Z)/20:1(11Z)) + Coenzyme A; catalyst: Diacylglycerol O-acyltransferase

Proteins
Glycerol-3-phosphate dehydrogenase [NAD(+)], cytoplasmic (GPD1, Q5EA88)

Metabolites
Adrenoyl-CoA; Coenzyme A; DG(15:0/22:4(7Z,10Z,13Z,16Z)/0:0); Dihydroxyacetone phosphate; Glycerol 3-phosphate; Gondoyl-CoA; Hydrogen Ion; LysoPA(15:0/0:0); NAD; NADH; PA(15:0/22:4(7Z,10Z,13Z,16Z)); Pentadecanoyl-CoA; Phosphate; TG(15:0/22:4(7Z,10Z,13Z,16Z)/20:1(11Z)); Water

Summary
A triglyceride (TG, triacylglycerol, TAG, or triacylglyceride) is an ester derived from glycerol and three fatty acids. Triglycerides are the main constituents of body fat in humans and other animals, as well as vegetable fat. They are also present in the blood to enable the bidirectional transference of adipose fat and blood glucose from the liver, and are a major component of human skin oils. (Wikipedia) De novo biosynthesis of triglycerides is also known as the phosphatidic acid pathway, and it is mainly associated with the liver and adipose tissue. All membrane-localized enzymes are coloured dark green in the image. First, dihydroxyacetone phosphate (or glycerone phosphate) from glycolysis is used by the cytosolic enzyme glycerol-3-phosphate dehydrogenase [NAD(+)] to synthesize sn-glycerol 3-phosphate. Second, the mitochondrial outer membrane enzyme glycerol-3-phosphate acyltransferase esterifies an acyl-group to the sn-1 position of sn-glycerol 3-phosphate to form 1-acyl-sn-glycerol 3-phosphate (lysophosphatidic acid or LPA). The next three steps are localized to the endoplasmic reticulum membrane. The enzyme 1-acyl-sn-glycerol-3-phosphate acyltransferase converts LPA into phosphatidic acid (1,2-diacyl-sn-glycerol 3-phosphate) by esterifying an acyl-group to the sn-2 position of the glycerol backbone. Next, magnesium-dependent phosphatidate phosphatase catalyzes the conversion of phosphatidic acid into diacylglycerol. Last, the enzyme diacylglycerol O-acyltransferase synthesizes triacylglycerol from diacylglycerol and a fatty acyl-CoA.

References
PMID 16305752, PMID 16276094, PMID 11860120, PMID 19393038, PMID 11827942, PMID 12077321